459 (emmaatlls/git_repository_emma): Starch and sucrose metabolism
Organism: an organism or community that the file does not name
12 reactions and 6 genes.
The model file names no subsystems; reactions are grouped by the subsystem or pathway that their identifiers have in BiGG, VMH, KEGG or MetaCyc, so a group may be only a fragment of its pathway.

1. Beta-fructofuranosidase
   H2O + Alpha,alpha'-Trehalose 6-phosphate <-> D-Fructose + D-Glucose 6-phosphate  (cytosol)

2. Maltose 6  phosphate glucosidase, EC 3.2.1.122
   H2O + Maltose 6'-phosphate <-> D-Glucose 6-phosphate + D-Glucose  (cytosol)

3. Glycogen synthase  ADPGlc   4 units
   4 ADPglucose -> 4 ADP + Glycogen 4 units linear glucan + 4 H+  (cytosol)

4. 1 4 alpha glucan branching enzyme  glyg4n   bglyg4n
   Glycogen 4 units linear glucan -> Branching glycogen 4 units  (cytosol)
   Genes: FOINLA_02072

5. Glycogen phosphorylase  4 units
   Branching glycogen 4 units + 4 Phosphate -> 4 D-Glucose 1-phosphate  (cytosol)
   Genes: FOINLA_02071

6. Glycogen debranching enzyme  bglyg4n   glyg4n
   Branching glycogen 4 units -> Glycogen 4 units linear glucan  (cytosol)
   Genes: FOINLA_01365

7. Glycogen phosphorylase  4 units
   Glycogen 4 units linear glucan + 4 Phosphate -> 4 D-Glucose 1-phosphate  (cytosol)
   Genes: FOINLA_02071

8. Isoamylase
   Branching glycogen 4 units + H2O -> Maltotetraose  (cytosol)
   Genes: FOINLA_01365

9. RXN-12960
   ATP + Maltose <-> ADP + H+ + Alpha-maltose 1-phosphate  (cytosol)

10. Maltosyltransferase  4 units specific
   2 Alpha-maltose 1-phosphate -> Glycogen 4 units linear glucan + 2 Phosphate  (cytosol)

11. Alpha glucosidase, EC 3.2.1.20
   H2O + Maltose -> 2 D-Glucose  (cytosol)
   Genes: FOINLA_03279 or FOINLA_05382

12. MNXR86162
   Maltose + Phosphate -> H2O + Maltose 6'-phosphate  (cytosol)
   Genes: FOINLA_04064

Genes: FOINLA_02072, FOINLA_02071, FOINLA_01365, FOINLA_03279, FOINLA_05382, FOINLA_04064